One subsystem of 793_or_mb1_mdr_rdr_dp_mb2_lib_bz_fix (JorgeAEP/JorgeEspejel_MasterThesis), a genome-scale metabolic model of an organism or community that the file does not name: 36 reactions and 40 genes.
The model file names no subsystems; reactions are grouped by the subsystem or pathway that their identifiers have in BiGG, VMH, KEGG or MetaCyc, so a group may be only a fragment of its pathway.

1. D alanine D alanine dipeptidase, EC 3.4.13.22
   D-Alanyl-D-alanine + H2O -> 2 D-Alanine  (periplasm)
   Genes: COIDJP_03148

2. L-alanyl-gamma-L-glutamate peptidase, EC 3.4.13.18
   L-alanine-L-glutamate + H2O -> L-Alanine + L-Glutamate  (cytosol)
   Genes: COIDJP_01957 or COIDJP_04299

3. Murein D,D-endopeptidase (murein3px4p) (periplasm)
   H2O + Two disacharide linked murein units, tripeptide crosslinked tetrapeptide (A2pm->D-ala) (middle of chain) -> Two linked disacharide tetrapeptide and tripeptide murein units (uncrosslinked, middle of chain)  (periplasm)
   Genes: COIDJP_00661 or COIDJP_00662 or COIDJP_00831 or COIDJP_03282 or COIDJP_03353 or COIDJP_05927

4. Murein lytic transglycosylase (murein4p3p) (periplasm)
   Two linked disacharide tetrapeptide and tripeptide murein units (uncrosslinked, middle of chain) -> N-Acetyl-D-glucosamine(anhydrous)N-Acetylmuramyl-tripeptide + N-Acetyl-D-glucosamine(anhydrous)N-Acetylmuramyl-tetrapeptide  (periplasm)
   Genes: COIDJP_00512 or COIDJP_00881 or COIDJP_01451 or COIDJP_01939 or COIDJP_02959 or COIDJP_04290 or COIDJP_05756 or COIDJP_06066 or COIDJP_06073

5. N-Acetyl-D-glucosamine(anhydrous)N-Acetylmuramyl-tripeptide amidase (periplasm)
   N-Acetyl-D-glucosamine(anhydrous)N-Acetylmuramyl-tripeptide + H2O -> L-alanine-D-glutamate-meso-2,6-diaminoheptanedioate + N-Acetyl-D-glucosamine(anhydrous)N-Acetylmuramic acid  (periplasm)
   Genes: COIDJP_02342 or COIDJP_04443 or COIDJP_04822

6. Tripeptide (LalaDgluMdap) transport via ABC system (periplasm)
   L-alanine-D-glutamate-meso-2,6-diaminoheptanedioate [periplasm] + ATP [cytosol] + H2O [cytosol] -> L-alanine-D-glutamate-meso-2,6-diaminoheptanedioate [cytosol] + ADP [cytosol] + H+ [cytosol] + Phosphate [cytosol]
   Genes: COIDJP_00882 or COIDJP_01934 or COIDJP_01935 or COIDJP_01936 or COIDJP_01937 or (COIDJP_04339 and COIDJP_06300)

7. UDP-N-acetylmuramate:L-alanyl-gamma-D-glutamyl-meso-diaminopimelate ligase
   L-alanine-D-glutamate-meso-2,6-diaminoheptanedioate + ATP + UDP-N-acetylmuramate -> ADP + H+ + Phosphate + UDP-N-acetylmuramoyl-L-alanyl-D-gamma-glutamyl-meso-2,6-diaminopimelate  (cytosol)
   Genes: COIDJP_06048

8. GlcNAc-anhMurNAc transport in via proton symport (periplasm)
   N-Acetyl-D-glucosamine(anhydrous)N-Acetylmuramic acid [periplasm] + H+ [periplasm] -> N-Acetyl-D-glucosamine(anhydrous)N-Acetylmuramic acid [cytosol] + H+ [cytosol]
   Genes: COIDJP_04042

9. N-Acetyl-D-glucosamine(anhydrous)N-Acetylmuramyl beta -1,4-N-acetylglucosaminidase
   N-Acetyl-D-glucosamine(anhydrous)N-Acetylmuramic acid + H2O -> N-Acetyl-D-glucosamine + 1,6-anhydrous-N-Acetylmuramate  (cytosol)
   Genes: COIDJP_00894

10. N-acetylglucosamine kinase, EC 2.7.1.59
   N-Acetyl-D-glucosamine + ATP -> N-Acetyl-D-glucosamine 6-phosphate + ADP + H+  (cytosol)

11. 1,6-anhydrous-N-Acetylmuramate kinase
   1,6-anhydrous-N-Acetylmuramate + ATP + H2O -> N-acetylmuramate 6-phosphate + ADP + H+  (cytosol)
   Genes: COIDJP_05926

12. GlcNAc-anhMurNAc tripeptide transport in via proton symport (periplasm)
   N-Acetyl-D-glucosamine(anhydrous)N-Acetylmuramyl-tripeptide [periplasm] + H+ [periplasm] -> N-Acetyl-D-glucosamine(anhydrous)N-Acetylmuramyl-tripeptide [cytosol] + H+ [cytosol]
   Genes: COIDJP_04042

13. N-Acetyl-D-glucosamine(anhydrous)N-Acetylmuramyl-tripeptide amidase
   N-Acetyl-D-glucosamine(anhydrous)N-Acetylmuramyl-tripeptide + H2O -> L-alanine-D-glutamate-meso-2,6-diaminoheptanedioate + N-Acetyl-D-glucosamine(anhydrous)N-Acetylmuramic acid  (cytosol)
   Genes: COIDJP_04554

14. N-Acetyl-D-glucosamine(anhydrous)N-Acetylmuramyl-tripeptide beta -1,4-N-acetylglucosaminidase
   N-Acetyl-D-glucosamine(anhydrous)N-Acetylmuramyl-tripeptide + H2O -> N-Acetyl-D-glucosamine + 1,6-anhydrous-N-Acetylmuramyl-tripeptide  (cytosol)
   Genes: COIDJP_00894

15. Anhydrous-N-Acetylmuramyl-tripeptide amidase
   1,6-anhydrous-N-Acetylmuramyl-tripeptide + H2O -> L-alanine-D-glutamate-meso-2,6-diaminoheptanedioate + 1,6-anhydrous-N-Acetylmuramate  (cytosol)
   Genes: COIDJP_04554

16. N-Acetyl-D-glucosamine(anhydrous)N-Acetylmuramyl-tetrapeptide amidase (periplasm)
   N-Acetyl-D-glucosamine(anhydrous)N-Acetylmuramyl-tetrapeptide + H2O -> L-alanine-D-glutamate-meso-2,6-diaminoheptanedioate-D-alanine + N-Acetyl-D-glucosamine(anhydrous)N-Acetylmuramic acid  (periplasm)
   Genes: COIDJP_02342 or COIDJP_04443 or COIDJP_04822

17. Tetrapeptide L,D-carboxypeptidase (periplasm)
   L-alanine-D-glutamate-meso-2,6-diaminoheptanedioate-D-alanine + H2O -> L-alanine-D-glutamate-meso-2,6-diaminoheptanedioate + D-Alanine  (periplasm)
   Genes: COIDJP_00661

18. Tetrapeptide (LalaDgluMdapDala) transport via ABC system (periplasm)
   L-alanine-D-glutamate-meso-2,6-diaminoheptanedioate-D-alanine [periplasm] + ATP [cytosol] + H2O [cytosol] -> L-alanine-D-glutamate-meso-2,6-diaminoheptanedioate-D-alanine [cytosol] + ADP [cytosol] + H+ [cytosol] + Phosphate [cytosol]
   Genes: COIDJP_00882 or COIDJP_01934 or COIDJP_01935 or COIDJP_01936 or COIDJP_01937 or (COIDJP_04339 and COIDJP_06300)

19. Tetrapeptide L,D-carboxypeptidase
   L-alanine-D-glutamate-meso-2,6-diaminoheptanedioate-D-alanine + H2O -> L-alanine-D-glutamate-meso-2,6-diaminoheptanedioate + D-Alanine  (cytosol)
   Genes: COIDJP_06072

20. UDP-N-acetylmuramate:L-alanyl-gamma-D-glutamyl-meso-diaminopimelate-D-alanine ligase
   L-alanine-D-glutamate-meso-2,6-diaminoheptanedioate-D-alanine + ATP + UDP-N-acetylmuramate -> ADP + H+ + Phosphate + UDP-N-acetylmuramoyl-L-alanyl-D-gamma-glutamyl-meso-2,6-diaminopimelate-D-alanine  (cytosol)
   Genes: COIDJP_06048

21. UDP-N-acetylmuramoyl-L-alanyl-D-gamma-glutamyl-meso-2,6-diaminopimelate-D-alanine L,D-carboxypeptidase
   H2O + UDP-N-acetylmuramoyl-L-alanyl-D-gamma-glutamyl-meso-2,6-diaminopimelate-D-alanine -> D-Alanine + UDP-N-acetylmuramoyl-L-alanyl-D-gamma-glutamyl-meso-2,6-diaminopimelate  (cytosol)
   Genes: COIDJP_06072

22. N-Acetyl-D-glucosamine(anhydrous)N-Acetylmuramyl-tetrapeptide L,D-carboxypeptidase (periplasmic)
   N-Acetyl-D-glucosamine(anhydrous)N-Acetylmuramyl-tetrapeptide + H2O -> D-Alanine + N-Acetyl-D-glucosamine(anhydrous)N-Acetylmuramyl-tripeptide  (periplasm)
   Genes: COIDJP_00661

23. GlcNAc-anhMurNAc tetrapeptide transport in via proton symport (periplasm)
   N-Acetyl-D-glucosamine(anhydrous)N-Acetylmuramyl-tetrapeptide [periplasm] + H+ [periplasm] -> N-Acetyl-D-glucosamine(anhydrous)N-Acetylmuramyl-tetrapeptide [cytosol] + H+ [cytosol]
   Genes: COIDJP_04042

24. N-Acetyl-D-glucosamine(anhydrous)N-Acetylmuramyl-tetrapeptide amidase
   N-Acetyl-D-glucosamine(anhydrous)N-Acetylmuramyl-tetrapeptide + H2O -> L-alanine-D-glutamate-meso-2,6-diaminoheptanedioate-D-alanine + N-Acetyl-D-glucosamine(anhydrous)N-Acetylmuramic acid  (cytosol)
   Genes: COIDJP_04554

25. N-Acetyl-D-glucosamine(anhydrous)N-Acetylmuramyl-tetrapeptide L,D-carboxypeptidase
   N-Acetyl-D-glucosamine(anhydrous)N-Acetylmuramyl-tetrapeptide + H2O -> D-Alanine + N-Acetyl-D-glucosamine(anhydrous)N-Acetylmuramyl-tripeptide  (cytosol)
   Genes: COIDJP_06072

26. N-Acetyl-D-glucosamine(anhydrous)N-Acetylmuramyl-tetrapeptide beta -1,4-N-acetylglucosaminidase
   N-Acetyl-D-glucosamine(anhydrous)N-Acetylmuramyl-tetrapeptide + H2O -> N-Acetyl-D-glucosamine + 1,6-anhydrous-N-Acetylmuramyl-tetrapeptide  (cytosol)
   Genes: COIDJP_00894

27. Anhydrous-N-Acetylmuramyl-tetrapeptide amidase
   1,6-anhydrous-N-Acetylmuramyl-tetrapeptide + H2O -> L-alanine-D-glutamate-meso-2,6-diaminoheptanedioate-D-alanine + 1,6-anhydrous-N-Acetylmuramate  (cytosol)
   Genes: COIDJP_04554

28. Anhydrous-N-Acetylmuramyl-tetrapeptide L,D-carboxypeptidase
   1,6-anhydrous-N-Acetylmuramyl-tetrapeptide + H2O -> D-Alanine + 1,6-anhydrous-N-Acetylmuramyl-tripeptide  (cytosol)
   Genes: COIDJP_06072

29. Murein D,D-endopeptidase (murein5px4p) (periplasm)
   H2O + Two disacharide linked murein units, pentapeptide crosslinked tetrapeptide (A2pm->D-ala) (middle of chain) -> Two linked disacharide pentapeptide and tetrapeptide murein units (uncrosslinked, middle of chain)  (periplasm)
   Genes: COIDJP_00661 or COIDJP_00662 or COIDJP_00831 or COIDJP_03282 or COIDJP_03353 or COIDJP_05927

30. Murein D,D-endopeptidase (murein4px4px4p) (periplasm)
   H2O + Three disacharide linked murein units (tetrapeptide crosslinked tetrapeptide (A2pm->D-ala) & tetrapeptide corsslinked tetrapeptide (A2pm->D-ala)) (middle of chain) -> Three disacharide linked murein units (tetrapeptide crosslinked tetrapeptide (A2pm->D-ala), one uncrosslinked tetrapaptide) (middle of chain)  (periplasm)
   Genes: COIDJP_00661 or COIDJP_00662 or COIDJP_00831 or COIDJP_03282 or COIDJP_03353 or COIDJP_05927

31. Murein lytic transglycosylase (murein4px4p4p) (periplasm)
   Three disacharide linked murein units (tetrapeptide crosslinked tetrapeptide (A2pm->D-ala), one uncrosslinked tetrapaptide) (middle of chain) -> N-Acetyl-D-glucosamine(anhydrous)N-Acetylmuramyl-tetrapeptide + Two disacharide linked murein units, tetrapeptide corsslinked tetrapeptide (A2pm->D-ala) (middle of chain)  (periplasm)
   Genes: COIDJP_00512 or COIDJP_00881 or COIDJP_01451 or COIDJP_01939 or COIDJP_02959 or COIDJP_04290 or COIDJP_05756 or COIDJP_06066 or COIDJP_06073

32. Murein D,D-endopeptidase (murein4px4p) (periplasm)
   H2O + Two disacharide linked murein units, tetrapeptide corsslinked tetrapeptide (A2pm->D-ala) (middle of chain) -> Two linked disacharide tetrapeptide murein units (uncrosslinked, middle of chain)  (periplasm)
   Genes: COIDJP_00661 or COIDJP_00662 or COIDJP_00831 or COIDJP_03282 or COIDJP_03353 or COIDJP_05927

33. Murein lytic transglycosylase (murein4p4p) (periplasm)
   Two linked disacharide tetrapeptide murein units (uncrosslinked, middle of chain) -> 2 N-Acetyl-D-glucosamine(anhydrous)N-Acetylmuramyl-tetrapeptide  (periplasm)
   Genes: COIDJP_00512 or COIDJP_00881 or COIDJP_01451 or COIDJP_01939 or COIDJP_02959 or COIDJP_04290 or COIDJP_05756 or COIDJP_06066 or COIDJP_06073

34. Murein L,D-endopeptidase (murein3px3p) (periplasm)
   H2O + Two disacharide linked murein units, tripeptide crosslinked tripeptide (A2pm->A2pm) (middle of chain) -> Two linked disacharide tripeptide murein units (uncrosslinked, middle of chain)  (periplasm)
   Genes: COIDJP_00502 or COIDJP_04304 or COIDJP_05033 or COIDJP_05683 or COIDJP_05684 or COIDJP_06362

35. Murein lytic transglycosylase (murein3p3p) (periplasm)
   Two linked disacharide tripeptide murein units (uncrosslinked, middle of chain) -> 2 N-Acetyl-D-glucosamine(anhydrous)N-Acetylmuramyl-tripeptide  (periplasm)
   Genes: COIDJP_00512 or COIDJP_00881 or COIDJP_01451 or COIDJP_01939 or COIDJP_02959 or COIDJP_04290 or COIDJP_05756 or COIDJP_06066 or COIDJP_06073

36. Murein L,D-endopeptidase (murein5px3p) (periplasm)
   H2O + Two disacharide linked murein units, pentapeptide corsslinked tripeptide (A2pm->A2pm) (middle of chain) -> Two linked disacharide pentapeptide and tripeptide murein units (uncrosslinked, middle of chain)  (periplasm)
   Genes: COIDJP_00502 or COIDJP_04304 or COIDJP_05033 or COIDJP_05683 or COIDJP_05684 or COIDJP_06362

Subsystem: Murein Recycling